pcSecYeast_NG (edkerk/pcSecYeastSpecies): Reactions with no subsystem (part 114 of 121)
Organism: Saccharomyces cerevisiae S288C
21536 reactions and 874 genes.

20998. r_YNL067W_subunit_degradation
   248 H2O + 248 ATP + YNL067W_subunit => 248 H+ + 248 phosphate + 9 L-glutamate + 5 L-methionine + 7 L-alanine + 7 L-glutamine + 248 ADP + 12 L-aspartate + 12 L-glycine + 11 L-arginine + 13 L-asparagine + 8 L-serine + L-cysteine + 5 L-histidine + 18 L-isoleucine + 4 L-proline + 11 L-threonine + 6 L-tyrosine + 9 L-leucine + 20 L-lysine + 7 L-phenylalanine + 27 L-valine  (cytoplasm)

20999. YNL069C folding into c
   YNL069C_peptide => YNL069C_folding  (cytoplasm)

21000. YNL069C Misfolding
   YNL069C_folding => YNL069C_misfolding  (cytoplasm)

21001. YNL069C Misfolding
   YNL069C_misfolding => YNL069C_subunit  (cytoplasm)

21002. r_YNL069C_subunit_degradation
   257 H2O + 257 ATP + YNL069C_subunit => 257 H+ + 257 phosphate + 8 L-glutamate + 3 L-methionine + 23 L-alanine + 5 L-glutamine + 257 ADP + 7 L-aspartate + 11 L-glycine + 17 L-arginine + 4 L-asparagine + 14 L-serine + 4 L-histidine + 8 L-isoleucine + 8 L-proline + 8 L-threonine + L-tryptophan + 8 L-tyrosine + 17 L-leucine + 26 L-lysine + 9 L-phenylalanine + 18 L-valine  (cytoplasm)

21003. YNL096C folding into c
   YNL096C_peptide => YNL096C_folding  (cytoplasm)

21004. YNL096C Misfolding
   YNL096C_folding => YNL096C_misfolding  (cytoplasm)

21005. YNL096C Misfolding
   YNL096C_misfolding => YNL096C_subunit  (cytoplasm)

21006. r_YNL096C_subunit_degradation
   247 H2O + 247 ATP + YNL096C_subunit => 247 H+ + 247 phosphate + 12 L-glutamate + 3 L-methionine + 9 L-alanine + 13 L-glutamine + 247 ADP + 9 L-aspartate + 6 L-glycine + 13 L-arginine + 3 L-asparagine + 16 L-serine + 3 L-histidine + 12 L-isoleucine + 11 L-proline + 10 L-threonine + 4 L-tyrosine + 21 L-leucine + 20 L-lysine + 7 L-phenylalanine + 19 L-valine  (cytoplasm)

21007. YNL110C folding into c
   YNL110C_peptide => YNL110C_folding  (cytoplasm)

21008. YNL110C Misfolding
   YNL110C_folding => YNL110C_misfolding  (cytoplasm)

21009. YNL110C Misfolding
   YNL110C_misfolding => YNL110C_subunit  (cytoplasm)

21010. r_YNL110C_subunit_degradation
   286 H2O + 286 ATP + YNL110C_subunit => 286 H+ + 286 phosphate + 28 L-glutamate + 6 L-methionine + 10 L-alanine + 9 L-glutamine + 286 ADP + 10 L-aspartate + 11 L-glycine + 8 L-arginine + 8 L-asparagine + 17 L-serine + 6 L-histidine + 10 L-isoleucine + 6 L-proline + 11 L-threonine + L-tryptophan + 7 L-tyrosine + 19 L-leucine + 38 L-lysine + 6 L-phenylalanine + 10 L-valine  (cytoplasm)

21011. YNL112W folding into c
   YNL112W_peptide => YNL112W_folding  (cytoplasm)

21012. YNL112W Misfolding
   YNL112W_folding => YNL112W_misfolding  (cytoplasm)

21013. YNL112W Misfolding
   YNL112W_misfolding => YNL112W_subunit  (cytoplasm)

21014. r_YNL112W_subunit_degradation
   709 H2O + 709 ATP + YNL112W_subunit => 709 H+ + 709 phosphate + 31 L-glutamate + 13 L-methionine + 28 L-alanine + 26 L-glutamine + 709 ADP + 37 L-aspartate + 68 L-glycine + 48 L-arginine + 29 L-asparagine + 29 L-serine + 5 L-cysteine + 8 L-histidine + 36 L-isoleucine + 27 L-proline + 27 L-threonine + 7 L-tryptophan + 25 L-tyrosine + 34 L-leucine + 27 L-lysine + 15 L-phenylalanine + 27 L-valine  (cytoplasm)

21015. YNL162W folding into c
   YNL162W_peptide => YNL162W_folding  (cytoplasm)

21016. YNL162W Misfolding
   YNL162W_folding => YNL162W_misfolding  (cytoplasm)

21017. YNL162W Misfolding
   YNL162W_misfolding => YNL162W_subunit  (cytoplasm)

21018. r_YNL162W_subunit_degradation
   137 H2O + 137 ATP + YNL162W_subunit => 137 H+ + 137 phosphate + 3 L-glutamate + 2 L-methionine + 6 L-alanine + 9 L-glutamine + 137 ADP + L-aspartate + 9 L-glycine + 8 L-arginine + L-asparagine + 2 L-serine + 5 L-cysteine + 4 L-histidine + 2 L-proline + 10 L-threonine + 3 L-tyrosine + 7 L-leucine + 23 L-lysine + 5 L-phenylalanine + 7 L-valine  (cytoplasm)

21019. YNL163C folding into c
   YNL163C_peptide => YNL163C_folding  (cytoplasm)

21020. YNL163C Misfolding
   YNL163C_folding => YNL163C_misfolding  (cytoplasm)

21021. YNL163C Misfolding
   YNL163C_misfolding => YNL163C_subunit  (cytoplasm)

21022. r_YNL163C_subunit_degradation
   1443 H2O + 1443 ATP + YNL163C_subunit => 1443 H+ + 1443 phosphate + 102 L-glutamate + 25 L-methionine + 61 L-alanine + 42 L-glutamine + 1443 ADP + 71 L-aspartate + 61 L-glycine + 54 L-arginine + 48 L-asparagine + 92 L-serine + 17 L-cysteine + 21 L-histidine + 76 L-isoleucine + 51 L-proline + 52 L-threonine + 9 L-tryptophan + 22 L-tyrosine + 115 L-leucine + 71 L-lysine + 42 L-phenylalanine + 79 L-valine  (cytoplasm)

21023. YNL178W folding into c
   YNL178W_peptide => YNL178W_folding  (cytoplasm)

21024. YNL178W Misfolding
   YNL178W_folding => YNL178W_misfolding  (cytoplasm)

21025. YNL178W Misfolding
   YNL178W_misfolding => YNL178W_subunit  (cytoplasm)

21026. r_YNL178W_subunit_degradation
   312 H2O + 312 ATP + YNL178W_subunit => 312 H+ + 312 phosphate + 22 L-glutamate + 7 L-methionine + 28 L-alanine + 7 L-glutamine + 312 ADP + 9 L-aspartate + 17 L-glycine + 20 L-arginine + 5 L-asparagine + 9 L-serine + L-cysteine + 2 L-histidine + 13 L-isoleucine + 11 L-proline + 13 L-threonine + 7 L-tyrosine + 19 L-leucine + 18 L-lysine + 8 L-phenylalanine + 25 L-valine  (cytoplasm)

21027. YNL224C folding into c
   YNL224C_peptide => YNL224C_folding  (cytoplasm)

21028. YNL224C Misfolding
   YNL224C_folding => YNL224C_misfolding  (cytoplasm)

21029. YNL224C Misfolding
   YNL224C_misfolding => YNL224C_subunit  (cytoplasm)

21030. r_YNL224C_subunit_degradation
   997 H2O + 997 ATP + YNL224C_subunit => 997 H+ + 997 phosphate + 72 L-glutamate + 16 L-methionine + 34 L-alanine + 20 L-glutamine + 997 ADP + 63 L-aspartate + 51 L-glycine + 44 L-arginine + 50 L-asparagine + 71 L-serine + 3 L-cysteine + 19 L-histidine + 49 L-isoleucine + 36 L-proline + 33 L-threonine + 4 L-tryptophan + 24 L-tyrosine + 50 L-leucine + 68 L-lysine + 29 L-phenylalanine + 32 L-valine  (cytoplasm)

21031. YNL301C folding into c
   YNL301C_peptide => YNL301C_folding  (cytoplasm)

21032. YNL301C Misfolding
   YNL301C_folding => YNL301C_misfolding  (cytoplasm)

21033. YNL301C Misfolding
   YNL301C_misfolding => YNL301C_subunit  (cytoplasm)

21034. r_YNL301C_subunit_degradation
   241 H2O + 241 ATP + YNL301C_subunit => 241 H+ + 241 phosphate + 5 L-glutamate + 3 L-methionine + 20 L-alanine + 4 L-glutamine + 241 ADP + 6 L-aspartate + 15 L-glycine + 22 L-arginine + 6 L-asparagine + 9 L-serine + L-cysteine + 5 L-histidine + 8 L-isoleucine + 9 L-proline + 13 L-threonine + 2 L-tyrosine + 15 L-leucine + 19 L-lysine + 9 L-phenylalanine + 16 L-valine  (cytoplasm)

21035. YNL302C folding into c
   YNL302C_peptide => YNL302C_folding  (cytoplasm)

21036. YNL302C Misfolding
   YNL302C_folding => YNL302C_misfolding  (cytoplasm)

21037. YNL302C Misfolding
   YNL302C_misfolding => YNL302C_subunit  (cytoplasm)

21038. r_YNL302C_subunit_degradation
   187 H2O + 187 ATP + YNL302C_subunit => 187 H+ + 187 phosphate + 9 L-glutamate + 4 L-methionine + 14 L-alanine + 8 L-glutamine + 187 ADP + 8 L-aspartate + 15 L-glycine + 12 L-arginine + 5 L-asparagine + 10 L-serine + 2 L-histidine + 10 L-isoleucine + 5 L-proline + 2 L-threonine + L-tryptophan + 6 L-tyrosine + 8 L-leucine + 11 L-lysine + 3 L-phenylalanine + 12 L-valine  (cytoplasm)

21039. YOL038W folding into c
   YOL038W_peptide => YOL038W_folding  (cytoplasm)

21040. YOL038W Misfolding
   YOL038W_folding => YOL038W_misfolding  (cytoplasm)

21041. YOL038W Misfolding
   YOL038W_misfolding => YOL038W_subunit  (cytoplasm)

21042. r_YOL038W_subunit_degradation
   330 H2O + 330 ATP + YOL038W_subunit => 330 H+ + 330 phosphate + 22 L-glutamate + 2 L-methionine + 13 L-alanine + 16 L-glutamine + 330 ADP + 13 L-aspartate + 15 L-glycine + 16 L-arginine + 7 L-asparagine + 23 L-serine + 4 L-cysteine + 4 L-histidine + 14 L-isoleucine + 10 L-proline + 17 L-threonine + L-tryptophan + 9 L-tyrosine + 18 L-leucine + 19 L-lysine + 6 L-phenylalanine + 26 L-valine  (cytoplasm)

21043. YOL039W folding into c
   YOL039W_peptide => YOL039W_folding  (cytoplasm)

21044. YOL039W Misfolding
   YOL039W_folding => YOL039W_misfolding  (cytoplasm)

21045. YOL039W Misfolding
   YOL039W_misfolding => YOL039W_subunit  (cytoplasm)

21046. r_YOL039W_subunit_degradation
   137 H2O + 137 ATP + YOL039W_subunit => 137 H+ + 137 phosphate + 16 L-glutamate + 3 L-methionine + 22 L-alanine + 137 ADP + 8 L-aspartate + 10 L-glycine + 3 L-asparagine + 8 L-serine + 5 L-isoleucine + 3 L-proline + 3 L-threonine + 2 L-tyrosine + 10 L-leucine + 7 L-lysine + 2 L-phenylalanine + 5 L-valine  (cytoplasm)

21047. YOL040C folding into c
   YOL040C_peptide => YOL040C_folding  (cytoplasm)

21048. YOL040C Misfolding
   YOL040C_folding => YOL040C_misfolding  (cytoplasm)

21049. YOL040C Misfolding
   YOL040C_misfolding => YOL040C_subunit  (cytoplasm)

21050. r_YOL040C_subunit_degradation
   184 H2O + 184 ATP + YOL040C_subunit => 184 H+ + 184 phosphate + 9 L-glutamate + 9 L-methionine + 14 L-alanine + 2 L-glutamine + 184 ADP + 2 L-aspartate + 10 L-glycine + 14 L-arginine + 5 L-asparagine + 7 L-serine + 4 L-histidine + 7 L-isoleucine + 9 L-proline + 8 L-threonine + 4 L-tyrosine + 9 L-leucine + 12 L-lysine + 7 L-phenylalanine + 11 L-valine  (cytoplasm)

21051. YOL120C folding into c
   YOL120C_peptide => YOL120C_folding  (cytoplasm)

21052. YOL120C Misfolding
   YOL120C_folding => YOL120C_misfolding  (cytoplasm)

21053. YOL120C Misfolding
   YOL120C_misfolding => YOL120C_subunit  (cytoplasm)

21054. r_YOL120C_subunit_degradation
   241 H2O + 241 ATP + YOL120C_subunit => 241 H+ + 241 phosphate + 5 L-glutamate + 3 L-methionine + 20 L-alanine + 4 L-glutamine + 241 ADP + 6 L-aspartate + 15 L-glycine + 22 L-arginine + 6 L-asparagine + 9 L-serine + L-cysteine + 5 L-histidine + 8 L-isoleucine + 9 L-proline + 13 L-threonine + 2 L-tyrosine + 15 L-leucine + 19 L-lysine + 9 L-phenylalanine + 16 L-valine  (cytoplasm)

21055. YOL121C folding into c
   YOL121C_peptide => YOL121C_folding  (cytoplasm)

21056. YOL121C Misfolding
   YOL121C_folding => YOL121C_misfolding  (cytoplasm)

21057. YOL121C Misfolding
   YOL121C_misfolding => YOL121C_subunit  (cytoplasm)

21058. r_YOL121C_subunit_degradation
   187 H2O + 187 ATP + YOL121C_subunit => 187 H+ + 187 phosphate + 9 L-glutamate + 4 L-methionine + 13 L-alanine + 8 L-glutamine + 187 ADP + 8 L-aspartate + 15 L-glycine + 12 L-arginine + 5 L-asparagine + 10 L-serine + 2 L-histidine + 10 L-isoleucine + 6 L-proline + 2 L-threonine + L-tryptophan + 6 L-tyrosine + 8 L-leucine + 11 L-lysine + 3 L-phenylalanine + 12 L-valine  (cytoplasm)

21059. YOL127W folding into c
   YOL127W_peptide => YOL127W_folding  (cytoplasm)

21060. YOL127W Misfolding
   YOL127W_folding => YOL127W_misfolding  (cytoplasm)

21061. YOL127W Misfolding
   YOL127W_misfolding => YOL127W_subunit  (cytoplasm)

21062. r_YOL127W_subunit_degradation
   184 H2O + 184 ATP + YOL127W_subunit => 184 H+ + 184 phosphate + 5 L-glutamate + 4 L-methionine + 19 L-alanine + 3 L-glutamine + 184 ADP + 6 L-aspartate + 5 L-glycine + 7 L-arginine + 7 L-asparagine + 6 L-serine + L-histidine + 7 L-isoleucine + 6 L-proline + 10 L-threonine + 8 L-tyrosine + 11 L-leucine + 22 L-lysine + 2 L-phenylalanine + 14 L-valine  (cytoplasm)

21063. YOR039W folding into c
   YOR039W_peptide => YOR039W_folding  (cytoplasm)

21064. YOR039W Misfolding
   YOR039W_folding => YOR039W_misfolding  (cytoplasm)

21065. YOR039W Misfolding
   YOR039W_misfolding => YOR039W_subunit  (cytoplasm)

21066. r_YOR039W_subunit_degradation
   335 H2O + 335 ATP + YOR039W_subunit => 335 H+ + 335 phosphate + 15 L-glutamate + 9 L-methionine + 7 L-alanine + 12 L-glutamine + 335 ADP + 24 L-aspartate + 16 L-glycine + 14 L-arginine + 5 L-asparagine + 19 L-serine + 6 L-cysteine + 7 L-histidine + 13 L-isoleucine + 11 L-proline + 11 L-threonine + 2 L-tryptophan + 14 L-tyrosine + 26 L-leucine + 19 L-lysine + 12 L-phenylalanine + 17 L-valine  (cytoplasm)

21067. YOR061W folding into c
   YOR061W_peptide => YOR061W_folding  (cytoplasm)

21068. YOR061W Misfolding
   YOR061W_folding => YOR061W_misfolding  (cytoplasm)

21069. YOR061W Misfolding
   YOR061W_misfolding => YOR061W_subunit  (cytoplasm)

21070. r_YOR061W_subunit_degradation
   440 H2O + 440 ATP + YOR061W_subunit => 440 H+ + 440 phosphate + 20 L-glutamate + 9 L-methionine + 13 L-alanine + 11 L-glutamine + 440 ADP + 21 L-aspartate + 18 L-glycine + 15 L-arginine + 17 L-asparagine + 16 L-serine + 5 L-cysteine + 8 L-histidine + 23 L-isoleucine + 17 L-proline + 16 L-threonine + 5 L-tryptophan + 21 L-tyrosine + 34 L-leucine + 31 L-lysine + 14 L-phenylalanine + 26 L-valine  (cytoplasm)

21071. YOR063W folding into c
   YOR063W_peptide => YOR063W_folding  (cytoplasm)

21072. YOR063W Misfolding
   YOR063W_folding => YOR063W_misfolding  (cytoplasm)

21073. YOR063W Misfolding
   YOR063W_misfolding => YOR063W_subunit  (cytoplasm)

21074. r_YOR063W_subunit_degradation
   503 H2O + 503 ATP + YOR063W_subunit => 503 H+ + 503 phosphate + 20 L-glutamate + 8 L-methionine + 33 L-alanine + 7 L-glutamine + 503 ADP + 16 L-aspartate + 31 L-glycine + 33 L-arginine + 8 L-asparagine + 21 L-serine + 2 L-cysteine + 17 L-histidine + 18 L-isoleucine + 14 L-proline + 27 L-threonine + 7 L-tryptophan + 12 L-tyrosine + 21 L-leucine + 43 L-lysine + 15 L-phenylalanine + 35 L-valine  (cytoplasm)

21075. YOR096W folding into c
   YOR096W_peptide => YOR096W_folding  (cytoplasm)

21076. YOR096W Misfolding
   YOR096W_folding => YOR096W_misfolding  (cytoplasm)

21077. YOR096W Misfolding
   YOR096W_misfolding => YOR096W_subunit  (cytoplasm)

21078. r_YOR096W_subunit_degradation
   247 H2O + 247 ATP + YOR096W_subunit => 247 H+ + 247 phosphate + 15 L-glutamate + 2 L-methionine + 13 L-alanine + 14 L-glutamine + 247 ADP + 7 L-aspartate + 7 L-glycine + 13 L-arginine + 3 L-asparagine + 12 L-serine + 4 L-histidine + 12 L-isoleucine + 11 L-proline + 9 L-threonine + 3 L-tyrosine + 21 L-leucine + 19 L-lysine + 9 L-phenylalanine + 17 L-valine  (cytoplasm)

21079. YOR117W folding into c
   YOR117W_peptide => YOR117W_folding  (cytoplasm)

21080. YOR117W Misfolding
   YOR117W_folding => YOR117W_misfolding  (cytoplasm)

21081. YOR117W Misfolding
   YOR117W_misfolding => YOR117W_subunit  (cytoplasm)

21082. r_YOR117W_subunit_degradation
   564 H2O + 564 ATP + YOR117W_subunit => 564 H+ + 564 phosphate + 36 L-glutamate + 14 L-methionine + 36 L-alanine + 20 L-glutamine + 564 ADP + 37 L-aspartate + 23 L-glycine + 24 L-arginine + 21 L-asparagine + 26 L-serine + L-cysteine + 3 L-histidine + 21 L-isoleucine + 16 L-proline + 24 L-threonine + L-tryptophan + 6 L-tyrosine + 48 L-leucine + 33 L-lysine + 13 L-phenylalanine + 32 L-valine  (cytoplasm)

21083. YOR157C folding into c
   YOR157C_peptide => YOR157C_folding  (cytoplasm)

21084. YOR157C Misfolding
   YOR157C_folding => YOR157C_misfolding  (cytoplasm)

21085. YOR157C Misfolding
   YOR157C_misfolding => YOR157C_subunit  (cytoplasm)

21086. r_YOR157C_subunit_degradation
   339 H2O + 339 ATP + YOR157C_subunit => 339 H+ + 339 phosphate + 14 L-glutamate + 5 L-methionine + 26 L-alanine + 12 L-glutamine + 339 ADP + 13 L-aspartate + 21 L-glycine + 8 L-arginine + 13 L-asparagine + 21 L-serine + 4 L-cysteine + 9 L-histidine + 18 L-isoleucine + 7 L-proline + 18 L-threonine + 3 L-tryptophan + 9 L-tyrosine + 21 L-leucine + 15 L-lysine + 6 L-phenylalanine + 19 L-valine  (cytoplasm)

21087. YOR182C folding into c
   YOR182C_peptide => YOR182C_folding  (cytoplasm)

21088. YOR182C Misfolding
   YOR182C_folding => YOR182C_misfolding  (cytoplasm)

21089. YOR182C Misfolding
   YOR182C_misfolding => YOR182C_subunit  (cytoplasm)

21090. r_YOR182C_subunit_degradation
   81 H2O + 81 ATP + YOR182C_subunit => 81 H+ + 81 phosphate + 2 L-glutamate + 3 L-methionine + 4 L-alanine + 2 L-glutamine + 81 ADP + 5 L-glycine + 7 L-arginine + 3 L-asparagine + 3 L-serine + L-histidine + 5 L-proline + 4 L-threonine + 2 L-tyrosine + 4 L-leucine + 11 L-lysine + L-phenylalanine + 7 L-valine  (cytoplasm)

21091. YOR234C folding into c
   YOR234C_peptide => YOR234C_folding  (cytoplasm)

21092. YOR234C Misfolding
   YOR234C_folding => YOR234C_misfolding  (cytoplasm)

21093. YOR234C Misfolding
   YOR234C_misfolding => YOR234C_subunit  (cytoplasm)

21094. r_YOR234C_subunit_degradation
   139 H2O + 139 ATP + YOR234C_subunit => 139 H+ + 139 phosphate + 4 L-glutamate + 3 L-methionine + 8 L-alanine + 3 L-glutamine + 139 ADP + 8 L-glycine + 11 L-arginine + 7 L-asparagine + 9 L-serine + 3 L-histidine + 6 L-isoleucine + 4 L-proline + 5 L-threonine + L-tryptophan + 6 L-tyrosine + 6 L-leucine + 9 L-lysine + 4 L-phenylalanine + 11 L-valine  (cytoplasm)

21095. YOR259C folding into c
   YOR259C_peptide => YOR259C_folding  (cytoplasm)

21096. YOR259C Misfolding
   YOR259C_folding => YOR259C_misfolding  (cytoplasm)

21097. YOR259C Misfolding
   YOR259C_misfolding => YOR259C_subunit  (cytoplasm)

21098. r_YOR259C_subunit_degradation
   568 H2O + 568 ATP + YOR259C_subunit => 568 H+ + 568 phosphate + 45 L-glutamate + 12 L-methionine + 28 L-alanine + 21 L-glutamine + 568 ADP + 29 L-aspartate + 32 L-glycine + 31 L-arginine + 15 L-asparagine + 17 L-serine + 2 L-cysteine + 9 L-histidine + 34 L-isoleucine + 22 L-proline + 25 L-threonine + 9 L-tyrosine + 38 L-leucine + 32 L-lysine + 16 L-phenylalanine + 21 L-valine  (cytoplasm)

21099. YOR261C folding into c
   YOR261C_peptide => YOR261C_folding  (cytoplasm)

21100. YOR261C Misfolding
   YOR261C_folding => YOR261C_misfolding  (cytoplasm)

21101. YOR261C Misfolding
   YOR261C_misfolding => YOR261C_subunit  (cytoplasm)

21102. r_YOR261C_subunit_degradation
   439 H2O + 439 ATP + YOR261C_subunit => 439 H+ + 439 phosphate + 28 L-glutamate + 5 L-methionine + 16 L-alanine + 16 L-glutamine + 439 ADP + 27 L-aspartate + 14 L-glycine + 11 L-arginine + 26 L-asparagine + 20 L-serine + 3 L-cysteine + 8 L-histidine + 26 L-isoleucine + 10 L-proline + 17 L-threonine + 2 L-tryptophan + 7 L-tyrosine + 39 L-leucine + 34 L-lysine + 7 L-phenylalanine + 23 L-valine  (cytoplasm)

21103. YOR267C folding into c
   YOR267C_peptide => YOR267C_folding  (cytoplasm)

21104. YOR267C Misfolding
   YOR267C_folding => YOR267C_misfolding  (cytoplasm)

21105. YOR267C Misfolding
   YOR267C_misfolding => YOR267C_subunit  (cytoplasm)

21106. r_YOR267C_subunit_degradation
   986 H2O + 986 ATP + YOR267C_subunit => 986 H+ + 986 phosphate + 36 L-glutamate + 16 L-methionine + 43 L-alanine + 45 L-glutamine + 986 ADP + 56 L-aspartate + 28 L-glycine + 31 L-arginine + 67 L-asparagine + 72 L-serine + 19 L-cysteine + 47 L-histidine + 36 L-isoleucine + 40 L-proline + 45 L-threonine + 3 L-tryptophan + 21 L-tyrosine + 42 L-leucine + 56 L-lysine + 20 L-phenylalanine + 37 L-valine  (cytoplasm)

21107. YOR293W folding into c
   YOR293W_peptide => YOR293W_folding  (cytoplasm)

21108. YOR293W Misfolding
   YOR293W_folding => YOR293W_misfolding  (cytoplasm)

21109. YOR293W Misfolding
   YOR293W_misfolding => YOR293W_subunit  (cytoplasm)

21110. r_YOR293W_subunit_degradation
   136 H2O + 136 ATP + YOR293W_subunit => 136 H+ + 136 phosphate + 10 L-glutamate + 3 L-methionine + 3 L-alanine + 9 L-glutamine + 136 ADP + 3 L-aspartate + 4 L-glycine + 6 L-arginine + 5 L-asparagine + 3 L-serine + 3 L-histidine + 5 L-isoleucine + 5 L-proline + 7 L-threonine + L-tryptophan + 11 L-tyrosine + 9 L-leucine + 9 L-lysine + 3 L-phenylalanine + 7 L-valine  (cytoplasm)

21111. YOR312C folding into c
   YOR312C_peptide => YOR312C_folding  (cytoplasm)

21112. YOR312C Misfolding
   YOR312C_folding => YOR312C_misfolding  (cytoplasm)

21113. YOR312C Misfolding
   YOR312C_misfolding => YOR312C_subunit  (cytoplasm)

21114. r_YOR312C_subunit_degradation
   223 H2O + 223 ATP + YOR312C_subunit => 223 H+ + 223 phosphate + 10 L-glutamate + 5 L-methionine + 12 L-alanine + 7 L-glutamine + 223 ADP + 5 L-aspartate + 4 L-glycine + 16 L-arginine + 5 L-asparagine + 12 L-serine + 7 L-histidine + 10 L-isoleucine + 7 L-proline + 9 L-threonine + 2 L-tryptophan + 9 L-tyrosine + 9 L-leucine + 19 L-lysine + 10 L-phenylalanine + 15 L-valine  (cytoplasm)

21115. YOR362C folding into c
   YOR362C_peptide => YOR362C_folding  (cytoplasm)

21116. YOR362C Misfolding
   YOR362C_folding => YOR362C_misfolding  (cytoplasm)

21117. YOR362C Misfolding
   YOR362C_misfolding => YOR362C_subunit  (cytoplasm)

21118. r_YOR362C_subunit_degradation
   374 H2O + 374 ATP + YOR362C_subunit => 374 H+ + 374 phosphate + 22 L-glutamate + 4 L-methionine + 24 L-alanine + 10 L-glutamine + 374 ADP + 23 L-aspartate + 25 L-glycine + 9 L-arginine + 15 L-asparagine + 20 L-serine + 3 L-cysteine + 9 L-histidine + 16 L-isoleucine + 10 L-proline + 13 L-threonine + 2 L-tryptophan + 10 L-tyrosine + 21 L-leucine + 21 L-lysine + 10 L-phenylalanine + 22 L-valine  (cytoplasm)

21119. YOR369C folding into c
   YOR369C_peptide => YOR369C_folding  (cytoplasm)

21120. YOR369C Misfolding
   YOR369C_folding => YOR369C_misfolding  (cytoplasm)

21121. YOR369C Misfolding
   YOR369C_misfolding => YOR369C_subunit  (cytoplasm)

21122. r_YOR369C_subunit_degradation
   185 H2O + 185 ATP + YOR369C_subunit => 185 H+ + 185 phosphate + 18 L-glutamate + 4 L-methionine + 14 L-alanine + 5 L-glutamine + 185 ADP + 7 L-aspartate + 10 L-glycine + 6 L-arginine + 5 L-asparagine + 7 L-serine + 2 L-histidine + 6 L-isoleucine + 2 L-proline + 8 L-threonine + 2 L-tryptophan + 15 L-leucine + 9 L-lysine + L-phenylalanine + 23 L-valine  (cytoplasm)

21123. YPL012W folding into c
   YPL012W_peptide => YPL012W_folding  (cytoplasm)

21124. YPL012W Misfolding
   YPL012W_folding => YPL012W_misfolding  (cytoplasm)

21125. YPL012W Misfolding
   YPL012W_misfolding => YPL012W_subunit  (cytoplasm)

21126. r_YPL012W_subunit_degradation
   1596 H2O + 1596 ATP + YPL012W_subunit => 1596 H+ + 1596 phosphate + 84 L-glutamate + 25 L-methionine + 87 L-alanine + 43 L-glutamine + 1596 ADP + 70 L-aspartate + 47 L-glycine + 55 L-arginine + 67 L-asparagine + 117 L-serine + 15 L-cysteine + 19 L-histidine + 88 L-isoleucine + 46 L-proline + 69 L-threonine + 7 L-tryptophan + 31 L-tyrosine + 134 L-leucine + 95 L-lysine + 52 L-phenylalanine + 78 L-valine  (cytoplasm)

21127. YPL079W folding into c
   YPL079W_peptide => YPL079W_folding  (cytoplasm)

21128. YPL079W Misfolding
   YPL079W_folding => YPL079W_misfolding  (cytoplasm)

21129. YPL079W Misfolding
   YPL079W_misfolding => YPL079W_subunit  (cytoplasm)

21130. r_YPL079W_subunit_degradation
   208 H2O + 208 ATP + YPL079W_subunit => 208 H+ + 208 phosphate + 8 L-glutamate + 6 L-methionine + 11 L-alanine + 9 L-glutamine + 208 ADP + 3 L-aspartate + 12 L-glycine + 14 L-arginine + 7 L-asparagine + 9 L-serine + L-cysteine + 6 L-histidine + 9 L-isoleucine + 6 L-proline + 7 L-threonine + 8 L-tyrosine + 7 L-leucine + 17 L-lysine + 5 L-phenylalanine + 16 L-valine  (cytoplasm)

21131. YPL081W folding into c
   YPL081W_peptide => YPL081W_folding  (cytoplasm)

21132. YPL081W Misfolding
   YPL081W_folding => YPL081W_misfolding  (cytoplasm)

21133. YPL081W Misfolding
   YPL081W_misfolding => YPL081W_subunit  (cytoplasm)

21134. r_YPL081W_subunit_degradation
   256 H2O + 256 ATP + YPL081W_subunit => 256 H+ + 256 phosphate + 16 L-glutamate + 3 L-methionine + 21 L-alanine + 5 L-glutamine + 256 ADP + 12 L-aspartate + 10 L-glycine + 23 L-arginine + 4 L-asparagine + 12 L-serine + 4 L-histidine + 9 L-isoleucine + 9 L-proline + 7 L-threonine + 6 L-tyrosine + 20 L-leucine + 18 L-lysine + 7 L-phenylalanine + 12 L-valine  (cytoplasm)

21135. YPL090C folding into c
   YPL090C_peptide => YPL090C_folding  (cytoplasm)

21136. YPL090C Misfolding
   YPL090C_folding => YPL090C_misfolding  (cytoplasm)

21137. YPL090C Misfolding
   YPL090C_misfolding => YPL090C_subunit  (cytoplasm)

21138. r_YPL090C_subunit_degradation
   306 H2O + 306 ATP + YPL090C_subunit => 306 H+ + 306 phosphate + 17 L-glutamate + 3 L-methionine + 18 L-alanine + 12 L-glutamine + 306 ADP + 12 L-aspartate + 17 L-glycine + 28 L-arginine + 7 L-asparagine + 9 L-serine + L-cysteine + 2 L-histidine + 12 L-isoleucine + 9 L-proline + 10 L-threonine + 5 L-tyrosine + 20 L-leucine + 28 L-lysine + 9 L-phenylalanine + 18 L-valine  (cytoplasm)

21139. YPL131W folding into c
   YPL131W_peptide => YPL131W_folding  (cytoplasm)

21140. YPL131W Misfolding
   YPL131W_folding => YPL131W_misfolding  (cytoplasm)

21141. YPL131W Misfolding
   YPL131W_misfolding => YPL131W_subunit  (cytoplasm)

21142. r_YPL131W_subunit_degradation
   386 H2O + 386 ATP + YPL131W_subunit => 386 H+ + 386 phosphate + 27 L-glutamate + 3 L-methionine + 32 L-alanine + 12 L-glutamine + 386 ADP + 19 L-aspartate + 20 L-glycine + 22 L-arginine + 4 L-asparagine + 16 L-serine + L-cysteine + 6 L-histidine + 14 L-isoleucine + 10 L-proline + 21 L-threonine + 2 L-tryptophan + 17 L-tyrosine + 23 L-leucine + 22 L-lysine + 14 L-phenylalanine + 13 L-valine  (cytoplasm)

21143. YPL143W folding into c
   YPL143W_peptide => YPL143W_folding  (cytoplasm)

21144. YPL143W Misfolding
   YPL143W_folding => YPL143W_misfolding  (cytoplasm)

21145. YPL143W Misfolding
   YPL143W_misfolding => YPL143W_subunit  (cytoplasm)

21146. r_YPL143W_subunit_degradation
   139 H2O + 139 ATP + YPL143W_subunit => 139 H+ + 139 phosphate + 3 L-glutamate + 3 L-methionine + 8 L-alanine + 3 L-glutamine + 139 ADP + L-aspartate + 8 L-glycine + 11 L-arginine + 7 L-asparagine + 9 L-serine + 3 L-histidine + 6 L-isoleucine + 4 L-proline + 5 L-threonine + L-tryptophan + 6 L-tyrosine + 6 L-leucine + 9 L-lysine + 4 L-phenylalanine + 11 L-valine  (cytoplasm)

21147. YPL169C folding into c
   YPL169C_peptide => YPL169C_folding  (cytoplasm)

21148. YPL169C Misfolding
   YPL169C_folding => YPL169C_misfolding  (cytoplasm)

21149. YPL169C Misfolding
   YPL169C_misfolding => YPL169C_subunit  (cytoplasm)

21150. r_YPL169C_subunit_degradation
   778 H2O + 778 ATP + YPL169C_subunit => 778 H+ + 778 phosphate + 28 L-glutamate + 22 L-methionine + 35 L-alanine + 42 L-glutamine + 778 ADP + 21 L-aspartate + 26 L-glycine + 22 L-arginine + 53 L-asparagine + 59 L-serine + L-cysteine + 8 L-histidine + 34 L-isoleucine + 33 L-proline + 35 L-threonine + 7 L-tryptophan + 16 L-tyrosine + 58 L-leucine + 36 L-lysine + 28 L-phenylalanine + 36 L-valine  (cytoplasm)

21151. YPL198W folding into c
   YPL198W_peptide => YPL198W_folding  (cytoplasm)

21152. YPL198W Misfolding
   YPL198W_folding => YPL198W_misfolding  (cytoplasm)

21153. YPL198W Misfolding
   YPL198W_misfolding => YPL198W_subunit  (cytoplasm)

21154. r_YPL198W_subunit_degradation
   317 H2O + 317 ATP + YPL198W_subunit => 317 H+ + 317 phosphate + 16 L-glutamate + 3 L-methionine + 23 L-alanine + 12 L-glutamine + 317 ADP + 4 L-aspartate + 15 L-glycine + 15 L-arginine + 14 L-asparagine + 11 L-serine + 4 L-histidine + 22 L-isoleucine + 11 L-proline + 11 L-threonine + 2 L-tryptophan + 10 L-tyrosine + 20 L-leucine + 29 L-lysine + 10 L-phenylalanine + 13 L-valine  (cytoplasm)

21155. YPL211W folding into c
   YPL211W_peptide => YPL211W_folding  (cytoplasm)

21156. YPL211W Misfolding
   YPL211W_folding => YPL211W_misfolding  (cytoplasm)

21157. YPL211W Misfolding
   YPL211W_misfolding => YPL211W_subunit  (cytoplasm)

21158. r_YPL211W_subunit_degradation
   235 H2O + 235 ATP + YPL211W_subunit => 235 H+ + 235 phosphate + 10 L-glutamate + 7 L-methionine + 12 L-alanine + 4 L-glutamine + 235 ADP + 9 L-aspartate + 13 L-glycine + 9 L-arginine + 7 L-asparagine + 9 L-serine + L-cysteine + 7 L-histidine + 10 L-isoleucine + 8 L-proline + 11 L-threonine + L-tryptophan + 6 L-tyrosine + 17 L-leucine + 15 L-lysine + 10 L-phenylalanine + 16 L-valine  (cytoplasm)

21159. YPL217C folding into c
   YPL217C_peptide => YPL217C_folding  (cytoplasm)

21160. YPL217C Misfolding
   YPL217C_folding => YPL217C_misfolding  (cytoplasm)

21161. YPL217C Misfolding
   YPL217C_misfolding => YPL217C_subunit  (cytoplasm)

21162. r_YPL217C_subunit_degradation
   1537 H2O + 1537 ATP + YPL217C_subunit => 1537 H+ + 1537 phosphate + 118 L-glutamate + 34 L-methionine + 69 L-alanine + 41 L-glutamine + 1537 ADP + 88 L-aspartate + 75 L-glycine + 75 L-arginine + 51 L-asparagine + 62 L-serine + 6 L-cysteine + 23 L-histidine + 63 L-isoleucine + 54 L-proline + 66 L-threonine + 11 L-tryptophan + 29 L-tyrosine + 82 L-leucine + 123 L-lysine + 53 L-phenylalanine + 61 L-valine  (cytoplasm)

21163. YPL220W folding into c
   YPL220W_peptide => YPL220W_folding  (cytoplasm)

21164. YPL220W Misfolding
   YPL220W_folding => YPL220W_misfolding  (cytoplasm)

21165. YPL220W Misfolding
   YPL220W_misfolding => YPL220W_subunit  (cytoplasm)

21166. r_YPL220W_subunit_degradation
   282 H2O + 282 ATP + YPL220W_subunit => 282 H+ + 282 phosphate + 9 L-glutamate + 7 L-methionine + 9 L-alanine + 8 L-glutamine + 282 ADP + 12 L-aspartate + 10 L-glycine + 9 L-arginine + 14 L-asparagine + 19 L-serine + 4 L-cysteine + 2 L-histidine + 8 L-isoleucine + 9 L-proline + 6 L-threonine + L-tryptophan + 5 L-tyrosine + 25 L-leucine + 28 L-lysine + 10 L-phenylalanine + 23 L-valine  (cytoplasm)

21167. YPL249C_A folding into c
   YPL249C_A_peptide => YPL249C_A_folding  (cytoplasm)

21168. YPL249C_A Misfolding
   YPL249C_A_folding => YPL249C_A_misfolding  (cytoplasm)

21169. YPL249C_A Misfolding
   YPL249C_A_misfolding => YPL249C_A_subunit  (cytoplasm)

21170. r_YPL249C_A_subunit_degradation
   130 H2O + 130 ATP + YPL249C_A_subunit => 130 H+ + 130 phosphate + 5 L-glutamate + 4 L-methionine + 12 L-alanine + L-glutamine + 130 ADP + L-aspartate + 7 L-glycine + 12 L-arginine + 5 L-asparagine + 7 L-serine + L-histidine + 8 L-isoleucine + 3 L-proline + 5 L-threonine + 2 L-tyrosine + 6 L-leucine + 14 L-lysine + 2 L-phenylalanine + 6 L-valine  (cytoplasm)

21171. YPR016C folding into c
   YPR016C_peptide => YPR016C_folding  (cytoplasm)

21172. YPR016C Misfolding
   YPR016C_folding => YPR016C_misfolding  (cytoplasm)

21173. YPR016C Misfolding
   YPR016C_misfolding => YPR016C_subunit  (cytoplasm)

21174. r_YPR016C_subunit_degradation
   318 H2O + 318 ATP + YPR016C_subunit => 318 H+ + 318 phosphate + 18 L-glutamate + 4 L-methionine + 14 L-alanine + 13 L-glutamine + 318 ADP + 12 L-aspartate + 20 L-glycine + 13 L-arginine + 13 L-asparagine + 22 L-serine + 4 L-cysteine + 4 L-histidine + 16 L-isoleucine + 8 L-proline + 20 L-threonine + 6 L-tyrosine + 26 L-leucine + 2 L-lysine + 6 L-phenylalanine + 25 L-valine  (cytoplasm)

21175. YPR043W folding into c
   YPR043W_peptide => YPR043W_folding  (cytoplasm)

21176. YPR043W Misfolding
   YPR043W_folding => YPR043W_misfolding  (cytoplasm)

21177. YPR043W Misfolding
   YPR043W_misfolding => YPR043W_subunit  (cytoplasm)

21178. r_YPR043W_subunit_degradation
   119 H2O + 119 ATP + YPR043W_subunit => 119 H+ + 119 phosphate + 3 L-glutamate + 3 L-methionine + 11 L-alanine + 3 L-glutamine + 119 ADP + L-aspartate + 9 L-glycine + 10 L-arginine + 6 L-serine + 5 L-cysteine + L-histidine + 4 L-isoleucine + 9 L-threonine + L-tryptophan + 4 L-tyrosine + 3 L-leucine + 11 L-lysine + L-phenylalanine + 8 L-valine  (cytoplasm)

21179. YPR102C folding into c
   YPR102C_peptide => YPR102C_folding  (cytoplasm)

21180. YPR102C Misfolding
   YPR102C_folding => YPR102C_misfolding  (cytoplasm)

21181. YPR102C Misfolding
   YPR102C_misfolding => YPR102C_subunit  (cytoplasm)

21182. r_YPR102C_subunit_degradation
   226 H2O + 226 ATP + YPR102C_subunit => 226 H+ + 226 phosphate + 10 L-glutamate + 5 L-methionine + 9 L-alanine + 6 L-glutamine + 226 ADP + 11 L-aspartate + 15 L-glycine + 16 L-arginine + 7 L-asparagine + 10 L-serine + L-cysteine + 3 L-histidine + 10 L-isoleucine + 5 L-proline + 11 L-threonine + L-tryptophan + 5 L-tyrosine + 11 L-leucine + 17 L-lysine + 7 L-phenylalanine + 15 L-valine  (cytoplasm)

21183. YPR103W folding into c
   YPR103W_peptide => YPR103W_folding  (cytoplasm)

21184. YPR103W Misfolding
   YPR103W_folding => YPR103W_misfolding  (cytoplasm)

21185. YPR103W Misfolding
   YPR103W_misfolding => YPR103W_subunit  (cytoplasm)

21186. r_YPR103W_subunit_degradation
   373 H2O + 373 ATP + YPR103W_subunit => 373 H+ + 373 phosphate + 15 L-glutamate + 5 L-methionine + 25 L-alanine + 13 L-glutamine + 373 ADP + 17 L-aspartate + 27 L-glycine + 13 L-arginine + 12 L-asparagine + 22 L-serine + 5 L-cysteine + 7 L-histidine + 16 L-isoleucine + 8 L-proline + 16 L-threonine + 6 L-tryptophan + 12 L-tyrosine + 23 L-leucine + 14 L-lysine + 12 L-phenylalanine + 20 L-valine  (cytoplasm)

21187. YPR108W folding into c
   YPR108W_peptide => YPR108W_folding  (cytoplasm)

21188. YPR108W Misfolding
   YPR108W_folding => YPR108W_misfolding  (cytoplasm)

21189. YPR108W Misfolding
   YPR108W_misfolding => YPR108W_subunit  (cytoplasm)

21190. r_YPR108W_subunit_degradation
   557 H2O + 557 ATP + YPR108W_subunit => 557 H+ + 557 phosphate + 42 L-glutamate + 7 L-methionine + 32 L-alanine + 16 L-glutamine + 557 ADP + 24 L-aspartate + 18 L-glycine + 16 L-arginine + 23 L-asparagine + 33 L-serine + 5 L-cysteine + 4 L-histidine + 22 L-isoleucine + 8 L-proline + 21 L-threonine + 3 L-tryptophan + 26 L-tyrosine + 50 L-leucine + 38 L-lysine + 14 L-phenylalanine + 28 L-valine  (cytoplasm)

21191. YPR132W folding into c
   YPR132W_peptide => YPR132W_folding  (cytoplasm)

21192. YPR132W Misfolding
   YPR132W_folding => YPR132W_misfolding  (cytoplasm)

21193. YPR132W Misfolding
   YPR132W_misfolding => YPR132W_subunit  (cytoplasm)

21194. r_YPR132W_subunit_degradation
   188 H2O + 188 ATP + YPR132W_subunit => 188 H+ + 188 phosphate + 7 L-glutamate + 2 L-methionine + 9 L-alanine + 2 L-glutamine + 188 ADP + 4 L-aspartate + 16 L-glycine + 12 L-arginine + 10 L-asparagine + 10 L-serine + 2 L-cysteine + 2 L-histidine + 5 L-isoleucine + 6 L-proline + 2 L-threonine + 2 L-tryptophan + L-tyrosine + 13 L-leucine + 22 L-lysine + 6 L-phenylalanine + 13 L-valine  (cytoplasm)

21195. r_YAL025C_peptide_translation
   1230 H2O + 615 ATP + 615 GTP + 21 Ala-tRNA(Ala) + 20 Arg-tRNA(Arg) + 14 Asn-tRNA(Asn) + 22 Asp-tRNA(Asp) + 6 Cys-tRNA(Cys) + 14 Gln-tRNA(Gln) + 45 Glu-tRNA(Glu) + 11 Gly-tRNA(Gly) + 7 His-tRNA(His) + 10 Ile-tRNA(Ile) + 18 Leu-tRNA(Leu) + 32 Lys-tRNA(Lys) + 7 Met-tRNA(Met) + 5 Phe-tRNA(Phe) + 7 Pro-tRNA(Pro) + 23 Ser-tRNA(Ser) + 11 Thr-tRNA(Thr) + 6 Trp-tRNA(Trp) + 10 Tyr-tRNA(Tyr) + 18 Val-tRNA(Val) => 1230 H+ + 1230 phosphate + 615 ADP + 615 GDP + 21 tRNA(Ala) + 20 tRNA(Arg) + 14 tRNA(Asn) + 22 tRNA(Asp) + 6 tRNA(Cys) + 14 tRNA(Gln) + 45 tRNA(Glu) + 11 tRNA(Gly) + 7 tRNA(His) + 10 tRNA(Ile) + 18 tRNA(Leu) + 32 tRNA(Lys) + 7 tRNA(Met) + 5 tRNA(Phe) + 7 tRNA(Pro) + 23 tRNA(Ser) + 11 tRNA(Thr) + 6 tRNA(Trp) + 10 tRNA(Tyr) + 18 tRNA(Val) + YAL025C_peptide  (cytoplasm)

21196. r_YBL004W_peptide_translation
   9978 H2O + 4989 ATP + 4989 GTP + 115 Ala-tRNA(Ala) + 121 Arg-tRNA(Arg) + 138 Asn-tRNA(Asn) + 139 Asp-tRNA(Asp) + 19 Cys-tRNA(Cys) + 84 Gln-tRNA(Gln) + 173 Glu-tRNA(Glu) + 71 Gly-tRNA(Gly) + 55 His-tRNA(His) + 189 Ile-tRNA(Ile) + 331 Leu-tRNA(Leu) + 179 Lys-tRNA(Lys) + 53 Met-tRNA(Met) + 132 Phe-tRNA(Phe) + 70 Pro-tRNA(Pro) + 232 Ser-tRNA(Ser) + 137 Thr-tRNA(Thr) + 22 Trp-tRNA(Trp) + 92 Tyr-tRNA(Tyr) + 142 Val-tRNA(Val) => 9978 H+ + 9978 phosphate + 4989 ADP + 4989 GDP + 115 tRNA(Ala) + 121 tRNA(Arg) + 138 tRNA(Asn) + 139 tRNA(Asp) + 19 tRNA(Cys) + 84 tRNA(Gln) + 173 tRNA(Glu) + 71 tRNA(Gly) + 55 tRNA(His) + 189 tRNA(Ile) + 331 tRNA(Leu) + 179 tRNA(Lys) + 53 tRNA(Met) + 132 tRNA(Phe) + 70 tRNA(Pro) + 232 tRNA(Ser) + 137 tRNA(Thr) + 22 tRNA(Trp) + 92 tRNA(Tyr) + 142 tRNA(Val) + YBL004W_peptide  (cytoplasm)

21197. r_YBL027W_peptide_translation
   762 H2O + 381 ATP + 381 GTP + 26 Ala-tRNA(Ala) + 28 Arg-tRNA(Arg) + 8 Asn-tRNA(Asn) + 7 Asp-tRNA(Asp) + 7 Gln-tRNA(Gln) + 12 Glu-tRNA(Glu) + 9 Gly-tRNA(Gly) + 7 His-tRNA(His) + 7 Ile-tRNA(Ile) + 16 Leu-tRNA(Leu) + 23 Lys-tRNA(Lys) + 2 Met-tRNA(Met) + Phe-tRNA(Phe) + 2 Pro-tRNA(Pro) + 9 Ser-tRNA(Ser) + 6 Thr-tRNA(Thr) + 2 Trp-tRNA(Trp) + 4 Tyr-tRNA(Tyr) + 14 Val-tRNA(Val) => 762 H+ + 762 phosphate + 381 ADP + 381 GDP + 26 tRNA(Ala) + 28 tRNA(Arg) + 8 tRNA(Asn) + 7 tRNA(Asp) + 7 tRNA(Gln) + 12 tRNA(Glu) + 9 tRNA(Gly) + 7 tRNA(His) + 7 tRNA(Ile) + 16 tRNA(Leu) + 23 tRNA(Lys) + 2 tRNA(Met) + tRNA(Phe) + 2 tRNA(Pro) + 9 tRNA(Ser) + 6 tRNA(Thr) + 2 tRNA(Trp) + 4 tRNA(Tyr) + 14 tRNA(Val) + YBL027W_peptide  (cytoplasm)

21198. r_YBL041W_peptide_translation
   970 H2O + 485 ATP + 485 GTP + 19 Ala-tRNA(Ala) + 11 Arg-tRNA(Arg) + 15 Asn-tRNA(Asn) + 18 Asp-tRNA(Asp) + 2 Cys-tRNA(Cys) + 6 Gln-tRNA(Gln) + 15 Glu-tRNA(Glu) + 21 Gly-tRNA(Gly) + 6 His-tRNA(His) + 16 Ile-tRNA(Ile) + 15 Leu-tRNA(Leu) + 17 Lys-tRNA(Lys) + 4 Met-tRNA(Met) + 13 Phe-tRNA(Phe) + 8 Pro-tRNA(Pro) + 16 Ser-tRNA(Ser) + 10 Thr-tRNA(Thr) + Trp-tRNA(Trp) + 13 Tyr-tRNA(Tyr) + 16 Val-tRNA(Val) => 970 H+ + 970 phosphate + 485 ADP + 485 GDP + 19 tRNA(Ala) + 11 tRNA(Arg) + 15 tRNA(Asn) + 18 tRNA(Asp) + 2 tRNA(Cys) + 6 tRNA(Gln) + 15 tRNA(Glu) + 21 tRNA(Gly) + 6 tRNA(His) + 16 tRNA(Ile) + 15 tRNA(Leu) + 17 tRNA(Lys) + 4 tRNA(Met) + 13 tRNA(Phe) + 8 tRNA(Pro) + 16 tRNA(Ser) + 10 tRNA(Thr) + tRNA(Trp) + 13 tRNA(Tyr) + 16 tRNA(Val) + YBL041W_peptide  (cytoplasm)

21199. r_YBL072C_peptide_translation
   806 H2O + 403 ATP + 403 GTP + 23 Ala-tRNA(Ala) + 22 Arg-tRNA(Arg) + 8 Asn-tRNA(Asn) + 3 Asp-tRNA(Asp) + 2 Cys-tRNA(Cys) + 7 Gln-tRNA(Gln) + 14 Glu-tRNA(Glu) + 16 Gly-tRNA(Gly) + 4 His-tRNA(His) + 11 Ile-tRNA(Ile) + 10 Leu-tRNA(Leu) + 22 Lys-tRNA(Lys) + 2 Met-tRNA(Met) + 7 Phe-tRNA(Phe) + 4 Pro-tRNA(Pro) + 17 Ser-tRNA(Ser) + 12 Thr-tRNA(Thr) + 3 Trp-tRNA(Trp) + 6 Tyr-tRNA(Tyr) + 8 Val-tRNA(Val) => 806 H+ + 806 phosphate + 403 ADP + 403 GDP + 23 tRNA(Ala) + 22 tRNA(Arg) + 8 tRNA(Asn) + 3 tRNA(Asp) + 2 tRNA(Cys) + 7 tRNA(Gln) + 14 tRNA(Glu) + 16 tRNA(Gly) + 4 tRNA(His) + 11 tRNA(Ile) + 10 tRNA(Leu) + 22 tRNA(Lys) + 2 tRNA(Met) + 7 tRNA(Phe) + 4 tRNA(Pro) + 17 tRNA(Ser) + 12 tRNA(Thr) + 3 tRNA(Trp) + 6 tRNA(Tyr) + 8 tRNA(Val) + YBL072C_peptide  (cytoplasm)